tarmodooiiiuuu (hongzhonglu/AlphaGEM): Terpenoid backbone biosynthesis
Organism: Saccharomyces cerevisiae S288C
34 reactions and 12 genes.

- 4-hydroxybenzoate + nonaprenyl diphosphate -> diphosphate + nonaprenyl 4-hydroxybenzoate in the cytosol. CAAX farnesyltransferase (EC 2.5.1.58), encoded by O13782 and O60052. PMID 1763050. model.S(601,221) curated (PR #222) | rxnDirection curated (PR #227)
- farnesyl diphosphate + isopentenyl diphosphate -> diphosphate + geranylgeranyl diphosphate in the lp. cis-prenyltransferase step 01 (EC 2.5.1.87), encoded by O14171. PMID 12702274.
- geranylgeranyl diphosphate + isopentenyl diphosphate -> diphosphate + pentaprenyl diphosphate in the lp. cis-prenyltransferase step 02 (EC 2.5.1.87), encoded by O14171. PMID 12702274.
- isopentenyl diphosphate + pentaprenyl diphosphate -> diphosphate + hexaprenyl diphosphate in the lp. cis-prenyltransferase step 03 (EC 2.5.1.87), encoded by O14171. PMID 12702274.
- hexaprenyl diphosphate + isopentenyl diphosphate -> diphosphate + heptaprenyl diphosphate in the lp. cis-prenyltransferase step 04 (EC 2.5.1.87), encoded by O14171. PMID 12702274.
- heptaprenyl diphosphate + isopentenyl diphosphate -> diphosphate + octaprenyl diphosphate in the lp. cis-prenyltransferase step 05 (EC 2.5.1.87), encoded by O14171. PMID 12702274.
- isopentenyl diphosphate + octaprenyl diphosphate -> diphosphate + nonaprenyl diphosphate in the lp. cis-prenyltransferase step 06 (EC 2.5.1.87), encoded by O14171. PMID 12702274.
- isopentenyl diphosphate + nonaprenyl diphosphate -> decaprenyl diphosphate + diphosphate in the lp. cis-prenyltransferase step 07 (EC 2.5.1.87), encoded by O14171. PMID 12702274.
- decaprenyl diphosphate + isopentenyl diphosphate -> diphosphate + undecaprenyl diphosphate in the lp. cis-prenyltransferase step 08 (EC 2.5.1.87), encoded by O14171. PMID 12702274.
- isopentenyl diphosphate + undecaprenyl diphosphate -> diphosphate + dodecaprenyl diphosphate in the lp. cis-prenyltransferase step 09 (EC 2.5.1.87), encoded by O14171. PMID 12702274.
- dodecaprenyl diphosphate + isopentenyl diphosphate -> diphosphate + tridecaprenyl diphosphate in the lp. cis-prenyltransferase step 10 (EC 2.5.1.87), encoded by O14171. PMID 12702274.
- isopentenyl diphosphate + tridecaprenyl diphosphate -> diphosphate + tetradecaprenyl diphosphate in the lp. cis-prenyltransferase step 11 (EC 2.5.1.87), encoded by O14171. PMID 12702274.
- isopentenyl diphosphate + tetradecaprenyl diphosphate -> diphosphate + pentadecaprenyl diphosphate in the lp. cis-prenyltransferase step 12 (EC 2.5.1.87), encoded by O14171. PMID 12702274.
- isopentenyl diphosphate + pentadecaprenyl diphosphate -> diphosphate + hexadecaprenyl diphosphate in the lp. cis-prenyltransferase step 13 (EC 2.5.1.87), encoded by O14171. PMID 12702274.
- hexadecaprenyl diphosphate + isopentenyl diphosphate <-> diphosphate + heptadecaprenyl diphosphate in the lp. cis-prenyltransferase step 14 (EC 2.5.1.87), encoded by O14171. PMID 12702274.
- heptadecaprenyl diphosphate + isopentenyl diphosphate <-> diphosphate + octadecaprenyl diphosphate in the lp. cis-prenyltransferase step 15 (EC 2.5.1.87), encoded by O14171. PMID 12702274.
- isopentenyl diphosphate + octadecaprenyl diphosphate -> diphosphate + nonadecaprenyl diphosphate in the lp. cis-prenyltransferase step 16 (EC 2.5.1.87), encoded by O14171. PMID 12702274.
- isopentenyl diphosphate + nonadecaprenyl diphosphate -> diphosphate + icosaprenyl diphosphate in the lp. cis-prenyltransferase step 17 (EC 2.5.1.87), encoded by O14171. PMID 12702274.
- icosaprenyl diphosphate + isopentenyl diphosphate -> diphosphate + henicosaprenyl diphosphate in the lp. cis-prenyltransferase step 18 (EC 2.5.1.87), encoded by O14171. PMID 12702274.
- henicosaprenyl diphosphate + isopentenyl diphosphate -> diphosphate + docosaprenyl diphosphate in the lp. cis-prenyltransferase step 19 (EC 2.5.1.87), encoded by O14171. PMID 12702274.
- acetoacetyl-CoA + acetyl-CoA + H2O -> 3-hydroxy-3-methylglutaryl-CoA + CoA + H+ in the cytosol. hydroxymethylglutaryl CoA synthase (EC 2.3.3.10), encoded by P54874. alternative MetaNetX ID MNXR100660 (PR #220)
- acetoacetyl-CoA + acetyl-CoA + H2O -> 3-hydroxy-3-methylglutaryl-CoA + CoA + H+ in the mitochondrion. hydroxymethylglutaryl CoA synthase (EC 2.3.3.10), encoded by P54874.
- (R)-mevalonate + ATP -> (R)-5-phosphomevalonic acid + ADP + H+ in the cytosol. mevalonate kinase (atp) (EC 2.7.1.36), encoded by Q09780.
- (R)-5-phosphomevalonic acid + ATP -> (R)-5-diphosphomevalonic acid + ADP in the cytosol. phosphomevalonate kinase (EC 2.7.4.2), encoded by Q9UT88.
- (R)-5-diphosphomevalonic acid + ATP -> ADP + CO2 + isopentenyl diphosphate + phosphate in the cytosol. mevalonate pyrophoshate decarboxylase (EC 4.1.1.33), encoded by O13963.
- isopentenyl diphosphate + prenyl diphosphate(3-) -> diphosphate + geranyl diphosphate in the cytosol. dimethylallyltranstransferase (EC 2.5.1.1, 2.5.1.10), encoded by O14230.
- geranyl diphosphate + isopentenyl diphosphate -> farnesyl diphosphate + diphosphate in the cytosol. geranyltranstransferase (EC 2.5.1.1, 2.5.1.10), encoded by O14230.
- farnesyl diphosphate + isopentenyl diphosphate -> geranylgeranyl diphosphate + diphosphate in the cytosol. farnesyltranstransferase (EC 2.5.1.-, 2.5.1.1, 2.5.1.10, 2.5.1.29), encoded by O59703. PMID 7665600.
- isopentenyl diphosphate <-> prenyl diphosphate(3-) in the cytosol. isopentenyl-diphosphate D-isomerase (EC 5.3.3.2), encoded by Q10132.
- (R)-mevalonate + CTP -> (R)-5-phosphomevalonic acid + CDP + H+ in the cytosol. mevalonate kinase (ctp) (EC 2.7.1.36), encoded by Q09780.
- (R)-mevalonate + GTP -> (R)-5-phosphomevalonic acid + GDP + H+ in the cytosol. mevalonate kinase (gtp) (EC 2.7.1.36), encoded by Q09780.
- (R)-mevalonate + UTP -> (R)-5-phosphomevalonic acid + H+ + UDP in the cytosol. mevalonate kinase (UTP) (EC 2.7.1.36), encoded by Q09780.
- isopentenyl diphosphate + pentaprenyl diphosphate -> diphosphate + hexaprenyl diphosphate in the mitochondrion. trans-pentaprenyltranstransferase (EC 2.5.1.-), encoded by O43091. PMID 2198286.
- S-adenosyl-L-methionine + Protein C-terminal S-farnesyl-L-cysteine <-> S-adenosyl-L-homocysteine + Protein C-terminal S-farnesyl-L-cysteine methyl ester in the cytosol. S-Adenosyl-L-methionine:protein-C-terminal-S-farnesyl-L-cysteine O-methyltransferase (EC 2.1.1.100), encoded by P87014. added after new annotation (PR #142)